platensimycin biosynthesis in an organism or community that the file does not name
Subsystem of C_symbiosum (DriesClose/Validation-PaRMMoSaHN), a genome-scale metabolic model of an organism or community that the file does not name. It holds 62 reactions and 12 genes.

1. ATP:L-aspartate 4-phosphotransferase, EC 2.7.2.4
   ATP + L-Aspartate <-> ADP + 4-Phospho-L-aspartate  (cytosol)
   Genes: NOEMGP_10365

2. L-Aspartate-4-semialdehyde:NADP+ oxidoreductase (phosphorylating), EC 1.2.1.11
   Phosphate + NADP + L-Aspartate4-semialdehyde <-> H+ + NADPH + 4-Phospho-L-aspartate  (cytosol)
   Genes: NOEMGP_01445

3. Succinyl-CoA:acetyl-CoA C-acyltransferase, EC 2.3.1.9, 2.3.1.16
   CoA + 3-Oxoadipyl-CoA -> Acetyl-CoA + Succinyl-CoA  (cytosol)
   Genes: NOEMGP_10645 or NOEMGP_14215 or NOEMGP_15040

4. acetyl-CoA:propanoyl-CoA 2-C-acetyltransferase, EC 2.3.1.9, 2.3.1.16
   Acetyl-CoA + Propionyl-CoA <-> CoA + 2-Methylacetoacetyl-CoA  (cytosol)
   Genes: NOEMGP_10645 or NOEMGP_14215 or NOEMGP_15040

5. butanoyl-CoA:acetyl-CoA C-butanoyltransferase, EC 2.3.1.9, 2.3.1.16
   Acetyl-CoA + Butyryl-CoA <-> CoA + 3-Oxohexanoyl-CoA  (cytosol)
   Genes: NOEMGP_10645 or NOEMGP_14215 or NOEMGP_15040

6. (S)-Hydroxyhexanoyl-CoA:NAD+ oxidoreductase, EC 1.1.1.35
   NAD + (S)-Hydroxyhexanoyl-CoA <-> H+ + NADH + 3-Oxohexanoyl-CoA  (cytosol)
   Genes: NOEMGP_10635 or NOEMGP_14205 or NOEMGP_15045

7. Octanoyl-CoA:acetyl-CoA C-acyltransferase, EC 2.3.1.9, 2.3.1.16
   Acetyl-CoA + Octanoyl-CoA <-> CoA + 3-Oxodecanoyl-CoA  (cytosol)
   Genes: NOEMGP_10645 or NOEMGP_14215 or NOEMGP_15040

8. (S)-Hydroxydecanoyl-CoA:NAD+ oxidoreductase, EC 1.1.1.35
   NAD + (S)-Hydroxydecanoyl-CoA <-> H+ + NADH + 3-Oxodecanoyl-CoA  (cytosol)
   Genes: NOEMGP_10635 or NOEMGP_14205 or NOEMGP_15045

9. myristoyl-CoA:acetylCoA C-myristoyltransferase, EC 2.3.1.9, 2.3.1.16
   Acetyl-CoA + Myristoyl-CoA <-> CoA + 3-Oxopalmitoyl-CoA  (cytosol)
   Genes: NOEMGP_10645 or NOEMGP_14215 or NOEMGP_15040

10. (S)-3-Hydroxyhexadecanoyl-CoA:NAD+ oxidoreductase, EC 1.1.1.35
   NAD + (S)-3-Hydroxyhexadecanoyl-CoA <-> H+ + NADH + 3-Oxopalmitoyl-CoA  (cytosol)
   Genes: NOEMGP_10635 or NOEMGP_14205 or NOEMGP_15045

11. Decanoyl-CoA:acetyl-CoA C-acyltransferase, EC 2.3.1.9, 2.3.1.16
   Acetyl-CoA + Decanoyl-CoA <-> CoA + 3-Oxododecanoyl-CoA  (cytosol)
   Genes: NOEMGP_10645 or NOEMGP_14215 or NOEMGP_15040

12. (S)-3-Hydroxydodecanoyl-CoA:NAD+ oxidoreductase, EC 1.1.1.35
   NAD + (S)-3-Hydroxydodecanoyl-CoA <-> H+ + NADH + 3-Oxododecanoyl-CoA  (cytosol)
   Genes: NOEMGP_10635 or NOEMGP_14205 or NOEMGP_15045

13. Hexanoyl-CoA:acetyl-CoA C-acyltransferase, EC 2.3.1.9, 2.3.1.16
   Acetyl-CoA + Hexanoyl-CoA <-> CoA + 3-Oxooctanoyl-CoA  (cytosol)
   Genes: NOEMGP_10645 or NOEMGP_14215 or NOEMGP_15040

14. (S)-Hydroxyoctanoyl-CoA:NAD+ oxidoreductase, EC 1.1.1.35
   NAD + (S)-Hydroxyoctanoyl-CoA <-> H+ + NADH + 3-Oxooctanoyl-CoA  (cytosol)
   Genes: NOEMGP_10635 or NOEMGP_14205 or NOEMGP_15045

15. rxn03796, EC 2.3.1.9, 2.3.1.16
   CoA + Benzoyl acetyl-CoA <-> H+ + Acetyl-CoA + Benzoyl-CoA  (cytosol)
   Genes: NOEMGP_10645 or NOEMGP_14215 or NOEMGP_15040

16. Acyl-CoA:acetyl-CoA C-acyltransferase, EC 2.3.1.9, 2.3.1.16
   Acetyl-CoA + Acyl-CoA <-> CoA + 3-Oxoacyl-CoA  (cytosol)
   Genes: NOEMGP_10645 or NOEMGP_14215 or NOEMGP_15040

17. (3S)-3-Hydroxyacyl-CoA:NAD+ oxidoreductase, EC 1.1.1.35
   NAD + (S)-3-Hydroxyacyl-CoA <-> H+ + NADH + 3-Oxoacyl-CoA  (cytosol)
   Genes: NOEMGP_10635 or NOEMGP_14205 or NOEMGP_15045

18. Lauroyl-CoA:acetyl-CoA C-acyltransferase, EC 2.3.1.9, 2.3.1.16
   Acetyl-CoA + Lauroyl-CoA <-> CoA + 3-Oxotetradecanoyl-CoA  (cytosol)
   Genes: NOEMGP_10645 or NOEMGP_14215 or NOEMGP_15040

19. (S)-3-Hydroxytetradecanoyl-CoA:NAD+ oxidoreductase, EC 1.1.1.35
   H+ + NADH + 3-Oxotetradecanoyl-CoA -> NAD + (S)-3-Hydroxytetradecanoyl-CoA  (cytosol)
   Genes: NOEMGP_10635 or NOEMGP_14205 or NOEMGP_15045

20. (S)-3-Hydroxytetradecanoyl-CoA hydro-lyase, EC 4.2.1.74
   (S)-3-Hydroxytetradecanoyl-CoA <-> H2O + (2E)-Tetradecenoyl-CoA  (cytosol)
   Genes: NOEMGP_10640 or NOEMGP_10675 or NOEMGP_14210 or NOEMGP_15035

21. rxn07681, EC 2.3.1.9, 2.3.1.16
   Acetyl-CoA + OPC6-CoA <-> CoA + 3-Oxo-OPC8-CoA  (cytosol)
   Genes: NOEMGP_10645 or NOEMGP_14215 or NOEMGP_15040

22. rxn07680, EC 1.1.1.35
   NAD + 3-Hydroxy-OPC8-CoA <-> H+ + NADH + 3-Oxo-OPC8-CoA  (cytosol)
   Genes: NOEMGP_10635 or NOEMGP_14205 or NOEMGP_15045

23. rxn07685, EC 2.3.1.9, 2.3.1.16
   Acetyl-CoA + OPC4-CoA <-> CoA + 3-Oxo-OPC6-CoA  (cytosol)
   Genes: NOEMGP_10645 or NOEMGP_14215 or NOEMGP_15040

24. rxn07684, EC 1.1.1.35
   NAD + 3-Hydroxy-OPC6-CoA <-> H+ + NADH + 3-Oxo-OPC6-CoA  (cytosol)
   Genes: NOEMGP_10635 or NOEMGP_14205 or NOEMGP_15045

25. rxn07689, EC 2.3.1.9, 2.3.1.16
   Acetyl-CoA + (+)-7-Isojasmonic acid CoA <-> CoA + 3-Oxo-OPC4-CoA  (cytosol)
   Genes: NOEMGP_10645 or NOEMGP_14215 or NOEMGP_15040

26. rxn07688, EC 1.1.1.35
   NAD + 3-Hydroxy-OPC4-CoA <-> H+ + NADH + 3-Oxo-OPC4-CoA  (cytosol)
   Genes: NOEMGP_10635 or NOEMGP_14205 or NOEMGP_15045

27. rxn07727, EC 2.3.1.9, 2.3.1.16
   Acetyl-CoA + (4Z,7Z,10Z,13Z,16Z,19Z)-Docosahexaenoyl-CoA <-> CoA + (6Z,9Z,12Z,15Z,18Z,21Z)-3-Oxotetracosahexa-6,9,12,15,18,21-enoyl-CoA  (cytosol)
   Genes: NOEMGP_10645 or NOEMGP_14215 or NOEMGP_15040

28. rxn07743, EC 2.3.1.9, 2.3.1.16
   Acetyl-CoA + (4Z,7Z,10Z,13Z,16Z)-Docosapentaenoyl-CoA <-> CoA + (6Z,9Z,12Z,15Z,18Z)-3-Oxotetracosapenta-6,9,12,15,18-enoyl-CoA  (cytosol)
   Genes: NOEMGP_10645 or NOEMGP_14215 or NOEMGP_15040

29. 7-methyl-3-oxo-6-octenoyl-CoA:acetyl-CoA C-acyltransferase, EC 2.3.1.9, 2.3.1.16
   CoA + 7-Methyl-3-oxo-6-octenoyl-CoA <-> Acetyl-CoA + 5-Methylhex-4-enoyl-CoA  (cytosol)
   Genes: NOEMGP_10645 or NOEMGP_14215 or NOEMGP_15040

30. 3-methylcrotonyl-CoA:acetyl-CoA C-acyltransferase, EC 2.3.1.9, 2.3.1.16
   CoA + 5-Methyl-3-oxo-4-hexenoyl-CoA <-> H+ + Acetyl-CoA + Dimethylacryloyl-CoA  (cytosol)
   Genes: NOEMGP_10645 or NOEMGP_14215 or NOEMGP_15040

31. 3-Hydroxyisopentyl-CoA hydro-lyase, EC 4.2.1.17
   3-Hydroxyisovaleryl-CoA <-> H2O + H+ + Dimethylacryloyl-CoA  (cytosol)
   Genes: NOEMGP_10640 or NOEMGP_10675 or NOEMGP_14210 or NOEMGP_15035

32. (S)-3-Hydroxybutanoyl-CoA:NAD+ oxidoreductase, EC 1.1.1.35
   NAD + (S)-3-Hydroxybutyryl-CoA <-> H+ + NADH + Acetoacetyl-CoA  (cytosol)
   Genes: NOEMGP_10635 or NOEMGP_14205 or NOEMGP_15045

33. 3-Hydroxypropionyl-CoA hydro-lyase, EC 4.2.1.116
   3-Hydroxypropanoyl-CoA <-> H2O + Acrylyl-CoA  (cytosol)
   Genes: NOEMGP_10640 or NOEMGP_10675 or NOEMGP_14210 or NOEMGP_15035

34. (S)-3-Hydroxydodecanoyl-CoA hydro-lyase, EC 4.2.1.74
   (S)-3-Hydroxydodecanoyl-CoA <-> H2O + (2E)-Dodecenoyl-CoA  (cytosol)
   Genes: NOEMGP_10640 or NOEMGP_10675 or NOEMGP_14210 or NOEMGP_15035

35. (2S,3S)-3-Hydroxy-2-methylbutanoyl-CoA hydro-liase, EC 4.2.1.17
   2-methyl-3-hydroxy-butyryl-CoA <-> H2O + Tiglyl-CoA  (cytosol)
   Genes: NOEMGP_10640 or NOEMGP_10675 or NOEMGP_14210 or NOEMGP_15035

36. Enoyl-CoA-hydratase-1, EC 4.2.1.17
   H2O + H+ + Tiglyl-CoA <-> 3-Hydroxy-2-methyl-butyryl-CoA  (cytosol)
   Genes: NOEMGP_10640 or NOEMGP_10675 or NOEMGP_14210 or NOEMGP_15035

37. (S)-3-Hydroxyisobutyryl-CoA hydro-lyase, EC 4.2.1.17
   H2O + Methacrylyl-CoA <-> (S)-3-Hydroxyisobutyryl-CoA  (cytosol)
   Genes: NOEMGP_10640 or NOEMGP_10675 or NOEMGP_14210 or NOEMGP_15035

38. (S)-3-Hydroxyhexadecanoyl-CoA hydro-lyase, EC 4.2.1.74
   (S)-3-Hydroxyhexadecanoyl-CoA <-> H2O + (2E)-Hexadecenoyl-CoA  (cytosol)
   Genes: NOEMGP_10640 or NOEMGP_10675 or NOEMGP_14210 or NOEMGP_15035

39. (S)-Hydroxydecanoyl-CoA hydro-lyase, EC 4.2.1.74
   (S)-Hydroxydecanoyl-CoA <-> H2O + (2E)-Decenoyl-CoA  (cytosol)
   Genes: NOEMGP_10640 or NOEMGP_10675 or NOEMGP_14210 or NOEMGP_15035

40. (S)-Hydroxyoctanoyl-CoA hydro-lyase, EC 4.2.1.74
   (S)-Hydroxyoctanoyl-CoA <-> H2O + (2E)-Octenoyl-CoA  (cytosol)
   Genes: NOEMGP_10640 or NOEMGP_10675 or NOEMGP_14210 or NOEMGP_15035

41. (S)-Hydroxyhexanoyl-CoA hydro-lyase, EC 4.2.1.74
   (S)-Hydroxyhexanoyl-CoA <-> H2O + (2E)-Hexenoyl-CoA  (cytosol)
   Genes: NOEMGP_10640 or NOEMGP_10675 or NOEMGP_14210 or NOEMGP_15035

42. 3alpha,7alpha,24-trihydroxy-5beta-cholestanoyl-CoA:NAD+ oxidoreductase, EC 1.1.1.35
   NAD + 3alpha,7alpha,24-Trihydroxy-5beta-cholestanoyl-CoA <-> H+ + NADH + 3alpha,7alpha-Dihydroxy-5beta-24-oxocholestanoyl-CoA  (cytosol)
   Genes: NOEMGP_10635 or NOEMGP_14205 or NOEMGP_15045

43. acetyl-CoA C-acyltransferase, putative / 3-ketoacyl-CoA thiolase, putative, EC 2.3.1.9, 2.3.1.16
   CoA + 3alpha,7alpha-Dihydroxy-5beta-24-oxocholestanoyl-CoA -> Propionyl-CoA + Chenodeoxyglycocholoyl-CoA  (cytosol)
   Genes: NOEMGP_10645 or NOEMGP_14215 or NOEMGP_15040

44. 3alpha,7alpha,12alpha,24-tetrahydroxy-5beta-cholestanoyl-CoA:NAD+ oxidoreductase, EC 1.1.1.35
   NAD + 3alpha,7alpha,12alpha,24-Tetrahydroxy-5beta-cholestanoyl-CoA <-> H+ + NADH + 3alpha,7alpha,12alpha-Trihydroxy-5beta-24-oxocholestanoyl-CoA  (cytosol)
   Genes: NOEMGP_10635 or NOEMGP_14205 or NOEMGP_15045

45. 3alpha,7alpha,12alpha,24-tetrahydroxy-5beta-cholestanoyl-CoA:NAD+ oxidoreductase, EC 1.1.1.35
   NAD + (24R,25R)-3alpha,7alpha,12alpha,24-Tetrahydroxy-5beta-cholestan-26- oyl-CoA <-> H+ + NADH + 3alpha,7alpha,12alpha-Trihydroxy-5beta-24-oxocholestanoyl-CoA  (cytosol)
   Genes: NOEMGP_10635 or NOEMGP_14205 or NOEMGP_15045

46. (3S)-3-Hydroxyacyl-CoA:NAD+ oxidoreductase, EC 1.1.1.35
   NAD + (Hydroxymethylphenyl)succinyl-CoA <-> H+ + NADH + Benzoylsuccinyl-CoA  (cytosol)
   Genes: NOEMGP_10635 or NOEMGP_14205 or NOEMGP_15045

47. cis-2-Methyl-5-isopropylhexa-2,5-dienoyl-CoA hydro-lyase, EC 4.2.1.17
   H2O + cis-2-Methyl-5-isopropylhexa-2,5-dienoyl-CoA <-> 3-Hydroxy-2,6-dimethyl-5-methylene-heptanoyl-CoA  (cytosol)
   Genes: NOEMGP_10640 or NOEMGP_10675 or NOEMGP_14210 or NOEMGP_15035

48. trans-2-Methyl-5-isopropylhexa-2,5-dienoyl-CoA hydro-lyase, EC 4.2.1.17
   H2O + trans-2-Methyl-5-isopropylhexa-2,5-dienoyl-CoA <-> 3-Hydroxy-2,6-dimethyl-5-methylene-heptanoyl-CoA  (cytosol)
   Genes: NOEMGP_10640 or NOEMGP_10675 or NOEMGP_14210 or NOEMGP_15035

49. (S)-3-hydroxyacyl-CoA:NAD+ oxidoreductase, EC 1.1.1.35
   H+ + NADH + 3-Oxoadipyl-CoA -> NAD + (3S)-3-Hydroxyadipyl-CoA  (cytosol)
   Genes: NOEMGP_10635 or NOEMGP_14205 or NOEMGP_15045

50. (3S)-3-hydroxyacyl-CoA hydro-lyase, EC 4.2.1.17
   H2O + 5-Carboxy-2-pentenoyl-CoA <-> H+ + (3S)-3-Hydroxyadipyl-CoA  (cytosol)
   Genes: NOEMGP_10640 or NOEMGP_10675 or NOEMGP_14210 or NOEMGP_15035

51. (3S)-3-Hydroxyacyl-CoA hydro-lyase, EC 4.2.1.74
   (S)-3-Hydroxyacyl-CoA <-> H2O + trans-2-Enoyl-CoA  (cytosol)
   Genes: NOEMGP_10640 or NOEMGP_10675 or NOEMGP_14210 or NOEMGP_15035

52. (3R)-3-Hydroxyacyl-CoA hydro-lyase, EC 4.2.1.17
   (R)-3-Hydroxyacyl-CoA <-> H2O + cis-2,3-Dehydroacyl-CoA  (cytosol)
   Genes: NOEMGP_10640 or NOEMGP_10675 or NOEMGP_14210 or NOEMGP_15035

53. rxn07679, EC 4.2.1.74
   3-Hydroxy-OPC8-CoA <-> H2O + trans-2-Enoyl-OPC8-CoA  (cytosol)
   Genes: NOEMGP_10640 or NOEMGP_10675 or NOEMGP_14210 or NOEMGP_15035

54. rxn07683, EC 4.2.1.74
   3-Hydroxy-OPC6-CoA <-> H2O + trans-2-Enoyl-OPC6-CoA  (cytosol)
   Genes: NOEMGP_10640 or NOEMGP_10675 or NOEMGP_14210 or NOEMGP_15035

55. rxn07687, EC 4.2.1.74
   3-Hydroxy-OPC4-CoA <-> H2O + trans-2-Enoyl-OPC4-CoA  (cytosol)
   Genes: NOEMGP_10640 or NOEMGP_10675 or NOEMGP_14210 or NOEMGP_15035

56. 3-hydroxy-5-methylhex-4-enoyl-CoA hydro-lyase, EC 4.2.1.17
   H2O + (2E)-5-Methylhexa-2,4-dienoyl-CoA <-> 3-Hydroxy-5-methylhex-4-enoyl-CoA  (cytosol)
   Genes: NOEMGP_10640 or NOEMGP_10675 or NOEMGP_14210 or NOEMGP_15035

57. 3-hydroxy-5-methylhex-4-enoyl-CoA:NAD+ oxidoreductase, EC 1.1.1.35
   NAD + 3-Hydroxy-5-methylhex-4-enoyl-CoA <-> H+ + NADH + 5-Methyl-3-oxo-4-hexenoyl-CoA  (cytosol)
   Genes: NOEMGP_10635 or NOEMGP_14205 or NOEMGP_15045

58. 3-hydroxyacyl-CoA dehydratase (3-hydroxyoctadecanoyl-CoA), EC 4.2.1.17
   (S)-3-Hydroxyoctadecanoyl-CoA <-> H2O + (2E)-Octadecenoyl-CoA  (cytosol)
   Genes: NOEMGP_10640 or NOEMGP_10675 or NOEMGP_14210 or NOEMGP_15035

59. 3-hydroxyacyl-CoA dehydrogenase (3-oxooctadecanoyl-CoA), EC 1.1.1.35
   NAD + (S)-3-Hydroxyoctadecanoyl-CoA -> H+ + NADH + 3-Oxostearoyl-CoA  (cytosol)
   Genes: NOEMGP_10635 or NOEMGP_14205 or NOEMGP_15045

60. 3-ketoacyl-CoA thiolase, EC 2.3.1.9, 2.3.1.16
   CoA + 3-Oxostearoyl-CoA -> H+ + Acetyl-CoA + Palmitoyl-CoA  (cytosol)
   Genes: NOEMGP_10645 or NOEMGP_14215 or NOEMGP_15040

61. Enoyl-CoA hydratase, EC 4.2.1.17
   H2O + H+ + Methacrylyl-CoA <-> 3-Hydroxyisobutyryl-CoA  (cytosol)
   Genes: NOEMGP_10640 or NOEMGP_10675 or NOEMGP_14210 or NOEMGP_15035

62. 3-Hydroxy-2-methylpropanoate:NAD+ oxidoreductase, EC 1.1.1.35
   NAD + (2R)-3-hydroxy-2-methylpropanoate <-> H+ + NADH + (2S)-2-methyl-3-oxopropanoate  (cytosol)
   Genes: NOEMGP_10635 or NOEMGP_14205 or NOEMGP_15045